AGORA2 Bacillus cereus Rock3 42: Miscellaneous
Organism: Bacillus cereus Rock3 42
18 reactions and 51 genes.

reaction | equation | compartment | EC | gene rule | PMID
alpha-amino acid:NADP+ oxidoreductase (deaminating) | alpha-Amino acid + Water + Nicotinamide adenine dinucleotide phosphate ⇌ 2-Oxocarboxylate + Nicotinamide adenine dinucleotide phosphate - reduced + Ammonium | cytosol | - | BCERE0021_RS19890 or WP_001162675.1 | -
L-amino-aicd:NAD+ oxidoreductase (deaminating) | Water + L-2-Amino acid + Nicotinamide adenine dinucleotide ⇌ 2-Oxocarboxylate + Nicotinamide adenine dinucleotide - reduced + Ammonium | cytosol | - | WP_001162675.1 or BCERE0021_RS19890 | -
D-Amino acid:pyruvate aminotransferase | D-Amino acid + proton + Pyruvate ⇌ 2-Oxocarboxylate + D-alanine | cytosol | - | WP_000648357.1 or WP_002055202.1 | -
ADP:alpha-D-aldose-1-phosphate adenylyltransferase | ADP + beta-L-Aldose 1-phosphate ⇌ ADP-aldose + hydrogenphosphate | cytosol | - | WP_000108773.1 | -
Amide hydrolase | Amide + Water ⇌ R total + Ammonium | cytosol | - | (WP_000436675.1 or WP_001067745.1 or BCERE0021_RS10855 or BCERE0021_RS02190) or (WP_000285240.1 or WP_000337575.1 or BCERE0021_RS17895) or (BCERE0021_RS14450 or WP_000346234.1 or BCERE0021_RS13000 or WP_000844675.1 or BCERE0021_RS15385 or WP_000768697.1) | -
cyclic 2,3-diphosphoglycerate synthase | 2,3-bisphosphonato-D-glycerate(5-) + ATP + proton ⇌ ADP + Cyclic 2,3-bisphospho-D-glycerate + hydrogenphosphate | cytosol | - | WP_000488386.1 or BCERE0021_RS00395 | -
2-Deoxyribonucleoside triphosphate:oxydized-thioredoxin 2-oxidoreductase | 2-Deoxyribonucleoside triphosphate + Water + Oxidized thioredoxin ⇌ Ribonucleoside triphosphate + Reduced thioredoxin | cytosol | - | WP_000939587.1 | -
D-Glyceraldehyde 3-phosphate phosphatase | L-arginine + Glyceraldehyde 3-phosphate ⇌ proton + L-N2-(2-Carboxyethyl)arginine + hydrogenphosphate | cytosol | - | BCERE0021_RS25920 or WP_000413260.1 or WP_000411264.1 or BCERE0021_RS25845 | -
Carboxylic Acid Dissociation | Carbon dioxide + Water ⇌ proton + Bicarbonate | cytosol | 4.2.1.1 | BCERE0021_RS15310 or WP_000838159.1 or BCERE0021_RS23320 | -
Peptidylproline Cis-Trans-Isomerase | Peptidylproline-(Omega=0) ⇌ Peptidylproline-(Omega=180) | cytosol | 5.2.1.8 | WP_000710047.1 or WP_001214198.1 | -
alcohol:NAD+ oxidoreductase | 2-Hydroxymethylnaphthalene + Nicotinamide adenine dinucleotide ⇌ 2-Naphthaldehyde + proton + Nicotinamide adenine dinucleotide - reduced | cytosol | - | WP_001158516.1 or WP_000644534.1 or WP_000546054.1 or WP_000437351.1 or BCERE0021_RS10715 or BCERE0021_RS12915 or WP_000645282.1 or BCERE0021_RS21300 | -
alcohol:NAD+ oxidoreductase | 1-Hydroxymethylnaphthalene + Nicotinamide adenine dinucleotide ⇌ 1-Naphthaldehyde + proton + Nicotinamide adenine dinucleotide - reduced | cytosol | - | WP_000546054.1 or WP_001158516.1 or WP_000644534.1 or BCERE0021_RS21300 or WP_000645282.1 or WP_000437351.1 or BCERE0021_RS10715 or BCERE0021_RS12915 | -
primary_alcohol:NAD+ oxidoreductase | Primary alcohol + Nicotinamide adenine dinucleotide ⇌ Aldehyde + proton + Nicotinamide adenine dinucleotide - reduced | cytosol | - | WP_000546054.1 or WP_001158516.1 or WP_000644534.1 or WP_000645282.1 or BCERE0021_RS21300 or WP_000437351.1 or BCERE0021_RS12915 or BCERE0021_RS10715 | -
[Acetyl-CoA carboxylase] phosphate phosphohydrolase | [Acetyl-CoA carboxylase] phosphate + Water ⇌ [Acetyl-CoA carboxylase] + proton + hydrogenphosphate | cytosol | - | WP_000437792.1 or WP_000832358.1 | -
Peroxidase (Multiple Substrates) | Hydrogen peroxide + methanol → formaldehyde + 2 Water | cytosol | 1.11.1.21, 1.11.1.6, 1.11.1.7 | BCERE0021_RS05500 or BCERE0021_RS15345 or BCERE0021_RS04065 or WP_000504378.1 or WP_000500338.1 or BCERE0021_RS14020 or WP_001069157.1 or WP_000829764.1 | -
Secondary_alcohol:NAD+ oxidoreductase | Secondary alcohol + Nicotinamide adenine dinucleotide ⇌ proton + Ketone + Nicotinamide adenine dinucleotide - reduced | cytosol | - | WP_000546054.1 or WP_001158516.1 or WP_000644534.1 or BCERE0021_RS21300 or WP_000645282.1 or WP_000437351.1 or BCERE0021_RS12915 or BCERE0021_RS10715 | -
CTP:D-Tagatose 6-Phosphate 1-Phosphotransferase | D-tagatofuranose 6-phosphate(2-) + CTP ⇌ D-tagatofuranose 1,6-bisphosphate(4-) + CDP + proton | cytosol | - | BCERE0021_RS00045 or BCERE0021_RS00050 or WP_000148227.1 | -
ITP:D-Tagatose 6-Phosphate 1-Phosphotransferase | D-tagatofuranose 6-phosphate(2-) + ITP(3-) ⇌ D-tagatofuranose 1,6-bisphosphate(4-) + proton + IDP(3-) | cytosol | - | WP_000148227.1 or BCERE0021_RS00045 or BCERE0021_RS00050 | -

Genes: BCERE0021_RS19890, WP_001162675.1, WP_000108773.1, WP_000436675.1, WP_001067745.1, BCERE0021_RS10855, BCERE0021_RS02190, WP_000285240.1, WP_000337575.1, BCERE0021_RS17895, BCERE0021_RS14450, WP_000346234.1, BCERE0021_RS13000, WP_000844675.1, BCERE0021_RS15385, WP_000768697.1, WP_000488386.1, BCERE0021_RS00395, WP_000939587.1, BCERE0021_RS25920, WP_000413260.1, WP_000411264.1, BCERE0021_RS25845, BCERE0021_RS15310, WP_000838159.1, BCERE0021_RS23320, WP_000710047.1, WP_001214198.1, WP_001158516.1, WP_000644534.1, WP_000546054.1, WP_000437351.1, BCERE0021_RS10715, BCERE0021_RS12915, WP_000645282.1, BCERE0021_RS21300, WP_000437792.1, WP_000832358.1, BCERE0021_RS05500, BCERE0021_RS15345, BCERE0021_RS04065, WP_000504378.1, WP_000500338.1, BCERE0021_RS14020, WP_001069157.1, WP_000829764.1, WP_000648357.1, WP_002055202.1, BCERE0021_RS00045, BCERE0021_RS00050, WP_000148227.1